Metabolic pathways - Mycoplasma leachii 99/014/6 (part 2 of 2)
KEGG pathway mlh01100
Organism: Mycoplasma leachii 99/014/6 (Prokaryotes > Bacteria > Mycoplasmatota > Mycoplasma)
Derived from the reference map by orthology, which does not show that the pathway is active here.

Further reactions:
* Folinic acid <=> 5,10-Methenyltetrahydrofolate. ATP + Folinic acid + H+ <=> ADP + Orthophosphate + 5,10-Methenyltetrahydrofolate (R02301, EC 6.3.3.2). Catalysed by 5-formyltetrahydrofolate cyclo-ligase: MLEA_002810.
* Tetrahydrofolate <=> 10-Formyltetrahydrofolate. L-Methionyl-tRNA + 10-Formyltetrahydrofolate <=> Tetrahydrofolate + N-Formylmethionyl-tRNA (R03940, EC 2.1.2.9). Catalysed by methionyl-tRNA formyltransferase: fmt (MLEA_003380).
* Adenosine <=> Adenine. Adenosine + Orthophosphate <=> Adenine + alpha-D-Ribose 1-phosphate (R01561, EC 2.4.2.1). Catalysed by purine-nucleoside phosphorylase: MLEA_009170.
* AMP <=> Adenine. AMP + Diphosphate <=> Adenine + 5-Phospho-alpha-D-ribose 1-diphosphate (R00190, EC 2.4.2.7). Catalysed by adenine phosphoribosyltransferase: apt (MLEA_003130).
* dATP <=> dADP. dATP + Pyruvate <=> dADP + Phosphoenolpyruvate (R01138, EC 2.7.1.40). Catalysed by pyruvate kinase: pyk.
* dADP <=> dAMP. ATP + dAMP <=> ADP + dADP (R01547, EC 2.7.4.3). Catalysed by adenylate kinase: adk.
* Deoxyadenosine <=> Adenine. Deoxyadenosine + Orthophosphate <=> Adenine + 2-Deoxy-D-ribose 1-phosphate (R02557, EC 2.4.2.1). Catalysed by purine-nucleoside phosphorylase: MLEA_009170.
* dAMP <=> Deoxyadenosine. ATP + Deoxyadenosine <=> ADP + dAMP (R02089, EC 2.7.1.76). Catalysed by deoxyadenosine/deoxycytidine kinase: MLEA_007610.
* 1-(5'-Phosphoribosyl)-5-amino-4-imidazolecarboxamide <=> 5-Amino-4-imidazolecarboxyamide. 1-(5'-Phosphoribosyl)-5-amino-4-imidazolecarboxamide + Diphosphate <=> 5-Amino-4-imidazolecarboxyamide + 5-Phospho-alpha-D-ribose 1-diphosphate (R04378, EC 2.4.2.7). Catalysed by adenine phosphoribosyltransferase: apt.
* Hypoxanthine <=> Deoxyinosine. Deoxyinosine + Orthophosphate <=> Hypoxanthine + 2-Deoxy-D-ribose 1-phosphate (R02748, EC 2.4.2.1). Catalysed by purine-nucleoside phosphorylase: MLEA_009170.
* IMP <=> Hypoxanthine. IMP + Diphosphate <=> Hypoxanthine + 5-Phospho-alpha-D-ribose 1-diphosphate (R01132, EC 2.4.2.8). Catalysed by hypoxanthine phosphoribosyltransferase: hpt.
* D-Fructose 1-phosphate <=> Glycerone phosphate. D-Fructose 1-phosphate <=> Glycerone phosphate + D-Glyceraldehyde (R02568, EC 4.1.2.13). Catalysed by fructose-bisphosphate aldolase, class II: fba.
* D-Fructose 1-phosphate <=> D-Fructose 1,6-bisphosphate. ATP + D-Fructose 1-phosphate <=> ADP + D-Fructose 1,6-bisphosphate (R13203, EC 2.7.1.56). Catalysed by 1-phosphofructokinase: MLEA_005910, MLEA_009200.
* D-Fructose <=> D-Fructose 1-phosphate. Protein N(pi)-phospho-L-histidine + D-Fructose <=> Protein histidine + D-Fructose 1-phosphate (R03232, EC 2.7.1.202). Catalysed by fructose PTS system EIIA component: MLEA_009080; fructose PTS system EIIBC or EIIC component: fruA (MLEA_009210).
* beta-D-Glucose <=> beta-D-Glucose 6-phosphate. ATP + beta-D-Glucose <=> ADP + beta-D-Glucose 6-phosphate (R01600, EC 2.7.1.2). Catalysed by glucokinase: MLEA_001020.
* alpha-D-Glucose <=> Dextrin. Dextrin + H2O <=> D-Glucose + Dextrin (R01791, EC 3.2.1.10). Catalysed by oligo-1,6-glucosidase: MLEA_004360.
* alpha-D-Glucose 6-phosphate <=> alpha-D-Glucose. Protein N(pi)-phospho-L-histidine + D-Glucose <=> Protein histidine + alpha-D-Glucose 6-phosphate (R02738, EC 2.7.1.199). Catalysed by sugar PTS system EIIA component: crr (MLEA_004870); glucose PTS system EIICB or EIICBA component: ptsG (MLEA_001040); maltose/glucose PTS system EIICB component: MLEA_007800, MLEA_007810, MLEA_007860, MLEA_007870.
* Cytidine <=> Cytosine. Cytidine + Orthophosphate <=> Cytosine + alpha-D-Ribose 1-phosphate (R02296, EC 2.4.2.2). Catalysed by pyrimidine-nucleoside phosphorylase: deoA.
* CMP <=> Cytidine. ATP + Cytidine <=> ADP + CMP (R00513, EC 2.7.1.48). Catalysed by uridine kinase: udk (MLEA_002360).
* CMP <=> Cytidine. UTP + Cytidine <=> UDP + CMP (R00516). Catalysed by uridine kinase: udk.
* CMP <=> Cytidine. GTP + Cytidine <=> GDP + CMP (R00517, EC 2.7.1.48). Catalysed by uridine kinase: udk.
* CMP <=> Cytidine. dATP + Cytidine <=> dADP + CMP (R01548). Catalysed by uridine kinase: udk.
* CMP <=> Cytidine. dGTP + Cytidine <=> dGDP + CMP (R02091). Catalysed by uridine kinase: udk.
* CMP <=> Cytidine. dCTP + Cytidine <=> dCDP + CMP (R02371). Catalysed by uridine kinase: udk.
* CMP <=> Cytidine. dUTP + Cytidine <=> dUDP + CMP (R02372). Catalysed by uridine kinase: udk.
* CDP <=> CMP. ATP + CMP <=> ADP + CDP (R00512, EC 2.7.4.25). Catalysed by CMP/dCMP kinase: cmk (MLEA_005480).
* dUDP <=> dUMP. ATP + dUMP <=> ADP + dUDP (R02098, EC 2.7.4.9). Catalysed by dTMP kinase: tmk.
* dUMP <=> dCMP. dCMP + H2O <=> dUMP + Ammonia (R01663, EC 3.5.4.12). Catalysed by dCMP deaminase: MLEA_002120.
* L-Serine <=> 5,10-Methylenetetrahydromethanopterin. L-Serine + 5,6,7,8-Tetrahydromethanopterin <=> 5,10-Methylenetetrahydromethanopterin + Glycine + H2O (R09099, EC 2.1.2.1). Catalysed by glycine hydroxymethyltransferase: glyA.
* alpha-D-Ribose 1-phosphate <=> D-Ribose 5-phosphate (R01057, EC 5.4.2.2). Catalysed by phosphoglucomutase: MLEA_007460.
* UMP <=> Uracil. UMP + Diphosphate <=> Uracil + 5-Phospho-alpha-D-ribose 1-diphosphate (R00966, EC 2.4.2.9). Catalysed by uracil phosphoribosyltransferase: upp (MLEA_000900).
* UMP <=> Uridine. UTP + Uridine <=> UDP + UMP (R00967). Catalysed by uridine kinase: udk.
* UMP <=> Uridine. GTP + Uridine <=> GDP + UMP (R00968, EC 2.7.1.48). Catalysed by uridine kinase: udk.
* UMP <=> Uridine. ITP + Uridine <=> IDP + UMP (R00970). Catalysed by uridine kinase: udk.
* UMP <=> Uridine. dGTP + Uridine <=> dGDP + UMP (R01880). Catalysed by uridine kinase: udk.
* UMP <=> Uridine. dTTP + Uridine <=> dTDP + UMP (R02097). Catalysed by uridine kinase: udk.
* UMP <=> Uridine. dCTP + Uridine <=> dCDP + UMP (R02327). Catalysed by uridine kinase: udk.
* UMP <=> Uridine. dUTP + Uridine <=> dUDP + UMP (R02332). Catalysed by uridine kinase: udk.
* Thiamin diphosphate <=> Thiamin monophosphate. Thiamin diphosphate + H2O <=> Thiamin monophosphate + Orthophosphate (R00615, EC 3.6.1.-). Catalysed by ribosome biogenesis GTPase / thiamine phosphate phosphatase: rsgA.
* Thiamin diphosphate <=> Thiamin triphosphate. Thiamin diphosphate + ADP <=> Thiamin triphosphate + AMP (R11319, EC 2.7.4.3). Catalysed by adenylate kinase: adk.
* Sucrose <=> D-Glucose + D-Fructose. Sucrose + H2O <=> D-Fructose + D-Glucose (R00801, EC 3.2.1.10). Catalysed by oligo-1,6-glucosidase: MLEA_004360.
* alpha,alpha'-Trehalose 6-phosphate <=> D-Glucose. H2O + alpha,alpha'-Trehalose 6-phosphate <=> D-Glucose + D-Glucose 6-phosphate (R00837, EC 3.2.1.93). Catalysed by trehalose-6-phosphate hydrolase: MLEA_006770.
* Nicotinate D-ribonucleotide <=> Nicotinate. Nicotinate D-ribonucleotide + Diphosphate + ADP + Orthophosphate <=> Nicotinate + 5-Phospho-alpha-D-ribose 1-diphosphate + ATP + H2O + H+ (R01724, EC 6.3.4.21). Catalysed by nicotinate phosphoribosyltransferase: MLEA_006160.
* Nicotinate <=> Nicotinamide. Nicotinamide + H2O <=> Nicotinate + Ammonia (R01268, EC 3.5.1.19). Catalysed by nicotinamidase/pyrazinamidase: pncA (MLEA_009270).
* Nicotinate D-ribonucleoside <=> Nicotinate. Nicotinate D-ribonucleoside + Orthophosphate <=> Nicotinate + alpha-D-Ribose 1-phosphate + H+ (R02295, EC 2.4.2.1). Catalysed by purine-nucleoside phosphorylase: MLEA_009170.
* NAD+ <=> NADP+. ATP + NAD+ <=> ADP + NADP+ (R00104, EC 2.7.1.23). Catalysed by NAD+ kinase: MLEA_005130.
* dGDP <=> dGTP. dGTP + Pyruvate <=> dGDP + Phosphoenolpyruvate (R01858, EC 2.7.1.40). Catalysed by pyruvate kinase: pyk.
* dGDP <=> dGMP. ATP + dGMP <=> ADP + dGDP (R02090, EC 2.7.4.8). Catalysed by guanylate kinase: gmk.
* dCDP <=> dCMP. ATP + dCMP <=> ADP + dCDP (R01665, EC 2.7.4.25). Catalysed by CMP/dCMP kinase: cmk.
* L-Alanine <=> Pyruvate. L-Alanine + NAD+ + H2O <=> Pyruvate + Ammonia + NADH + H+ (R00396, EC 1.4.1.1). Catalysed by alanine dehydrogenase: ald (MLEA_008440).
* Thymine <=> Thymidine. Thymidine + Orthophosphate <=> Thymine + 2-Deoxy-D-ribose 1-phosphate (R01570, EC 2.4.2.2). Catalysed by pyrimidine-nucleoside phosphorylase: deoA.
* Thymidine <=> dTMP. ATP + Thymidine <=> ADP + dTMP (R01567, EC 2.7.1.21). Catalysed by thymidine kinase: tdk (MLEA_003980).
* Starch <=> Dextrin. Starch <=> Dextrin + Maltose (R02112, EC 3.2.1.133). Catalysed by cyclomaltodextrinase / maltogenic alpha-amylase / neopullulanase: MLEA_004270, MLEA_004280.
* Cyclomaltodextrin <=> Maltodextrin. Cyclomaltodextrin + H2O <=> Maltodextrin (R03122, EC 3.2.1.54). Catalysed by cyclomaltodextrinase / maltogenic alpha-amylase / neopullulanase: MLEA_004270, MLEA_004280.
* Maltodextrin <=> Maltose. Maltodextrin + H2O <=> Maltose (R11262, EC 3.2.1.133). Catalysed by cyclomaltodextrinase / maltogenic alpha-amylase / neopullulanase: MLEA_004270, MLEA_004280.
* Maltose <=> D-Glucose. Maltose + Orthophosphate <=> D-Glucose + beta-D-Glucose 1-phosphate (R01555, EC 2.4.1.8). Catalysed by maltose phosphorylase: MLEA_004350.
* N-Acetylneuraminate <=> N-Acetyl-D-mannosamine. N-Acetylneuraminate <=> N-Acetyl-D-mannosamine + Pyruvate (R01811, EC 4.1.3.3). Catalysed by N-acetylneuraminate lyase: nanA (MLEA_002290).
* Propanoate <=> Propanoyl phosphate. ATP + Propanoate <=> ADP + Propanoyl phosphate (R01353, EC 2.7.2.1). Catalysed by acetate kinase: ackA.
* D-Tagatose 6-phosphate <=> D-Tagatose 1,6-bisphosphate. D-Tagatose 6-phosphate + ATP <=> D-Tagatose 1,6-bisphosphate + ADP (R03236, EC 2.7.1.11). Catalysed by 6-phosphofructokinase 1: pfk.
* D-Tagatose 1,6-bisphosphate <=> D-Glyceraldehyde 3-phosphate. D-Tagatose 1,6-bisphosphate <=> Glycerone phosphate + D-Glyceraldehyde 3-phosphate (R01069, EC 4.1.2.40). Catalysed by tagatose 1,6-diphosphate aldolase GatY/KbaY: MLEA_005880.
* D-Tagatose 6-phosphate <=> D-Tagatose 1,6-bisphosphate. CTP + D-Tagatose 6-phosphate <=> CDP + D-Tagatose 1,6-bisphosphate (R03237, EC 2.7.1.11). Catalysed by 6-phosphofructokinase 1: pfk.
* D-Tagatose 6-phosphate <=> D-Tagatose 1,6-bisphosphate. UTP + D-Tagatose 6-phosphate <=> UDP + D-Tagatose 1,6-bisphosphate (R03238, EC 2.7.1.11). Catalysed by 6-phosphofructokinase 1: pfk.
* D-Tagatose 6-phosphate <=> D-Tagatose 1,6-bisphosphate. ITP + D-Tagatose 6-phosphate <=> IDP + D-Tagatose 1,6-bisphosphate (R03239, EC 2.7.1.11). Catalysed by 6-phosphofructokinase 1: pfk.
* Glycerone <=> Glycerone phosphate. Phosphoenolpyruvate + Glycerone <=> Pyruvate + Glycerone phosphate (R01012, EC 2.7.1.121). Catalysed by phosphoenolpyruvate---glycerone phosphotransferase subunit DhaK: dhaK (MLEA_006760); phosphoenolpyruvate---glycerone phosphotransferase subunit DhaL: MLEA_004890; phosphoenolpyruvate---glycerone phosphotransferase subunit DhaM: MLEA_004900.
* Agmatine <=> N-Carbamoylputrescine. Agmatine + H2O <=> N-Carbamoylputrescine + Ammonia (R01416, EC 3.5.3.12). Catalysed by agmatine deiminase: aguA (MLEA_006280).
* 3'-Phosphoadenylyl sulfate <=> Adenylyl sulfate. 3'-Phosphoadenylyl sulfate + H2O <=> Adenylyl sulfate + Orthophosphate (R00508, EC 3.1.3.7). Catalysed by bifunctional oligoribonuclease and PAP phosphatase NrnA: MLEA_003970.
* sn-Glycerol 3-phosphate <=> Glycerone phosphate. sn-Glycerol 3-phosphate + NAD+ <=> Glycerone phosphate + NADH + H+ (R00842, EC 1.1.1.94). Catalysed by glycerol-3-phosphate dehydrogenase (NAD(P)+): gpsA (MLEA_005460).
* sn-Glycerol 3-phosphate <=> Glycerone phosphate. sn-Glycerol 3-phosphate + NADP+ <=> Glycerone phosphate + NADPH + H+ (R00844, EC 1.1.1.94). Catalysed by glycerol-3-phosphate dehydrogenase (NAD(P)+): gpsA.
* sn-Glycerol 3-phosphate <=> Glycerol. ATP + Glycerol <=> ADP + sn-Glycerol 3-phosphate (R00847, EC 2.7.1.30). Catalysed by glycerol kinase: glpK (MLEA_004700).
* sn-Glycerol 3-phosphate <=> Glycerone phosphate. sn-Glycerol 3-phosphate + FAD <=> Glycerone phosphate + FADH2 (R00848, EC 1.1.5.3). Catalysed by glycerol-3-phosphate dehydrogenase: glpO (MLEA_004710).
* sn-Glycerol 3-phosphate <=> 1-Acyl-sn-glycerol 3-phosphate. Acyl phosphate + sn-Glycerol 3-phosphate <=> 1-Acyl-sn-glycerol 3-phosphate + Orthophosphate (R12241, EC 2.3.1.275). Catalysed by acyl phosphate:glycerol-3-phosphate acyltransferase: plsY (MLEA_003720).
* N-Acetyl-D-glucosamine 6-phosphate <=> D-Glucosamine 6-phosphate. N-Acetyl-D-glucosamine 6-phosphate + H2O <=> D-Glucosamine 6-phosphate + Acetate (R02059, EC 3.5.1.25). Catalysed by N-acetylglucosamine-6-phosphate deacetylase: nagA (MLEA_002520).
* N-Acetyl-D-glucosamine 6-phosphate <=> N-Acetyl-D-mannosamine 6-phosphate (R02087, EC 5.1.3.9). Catalysed by N-acylglucosamine-6-phosphate 2-epimerase: nanE (MLEA_002330).
* N-Acetyl-D-glucosamine 6-phosphate <=> N-Acetylmuramic acid 6-phosphate. (R)-Lactate + N-Acetyl-D-glucosamine 6-phosphate <=> N-Acetylmuramic acid 6-phosphate + H2O (R08555, EC 4.2.1.126). Catalysed by N-acetylmuramic acid 6-phosphate etherase: murQ (MLEA_004610).
* CDP-diacylglycerol <=> Phosphatidylglycerophosphate. CDP-diacylglycerol + sn-Glycerol 3-phosphate <=> CMP + Phosphatidylglycerophosphate (R01801, EC 2.7.8.5). Catalysed by CDP-diacylglycerol---glycerol-3-phosphate 3-phosphatidyltransferase: pgsA (MLEA_008110).
* Cardiolipin <=> Phosphatidylglycerol. 2 Phosphatidylglycerol <=> Cardiolipin + Glycerol (R07390, EC 2.7.8.-). Catalysed by cardiolipin synthase A/B: MLEA_004050.
* D-Glucose 6-phosphate <=> D-Glucose. ATP + D-Glucose <=> ADP + D-Glucose 6-phosphate (R00299, EC 2.7.1.2). Catalysed by glucokinase: MLEA_001020.
* D-Glucose 6-phosphate <=> D-Fructose 6-phosphate (R00771, EC 5.3.1.9). Catalysed by glucose-6-phosphate isomerase: pgi.
* Cys-Gly <=> Glycine + L-Cysteine. Cys-Gly + H2O <=> L-Cysteine + Glycine (R00899, EC 3.4.11.1). Catalysed by leucyl aminopeptidase: pepA1 (MLEA_004120), pepA2 (MLEA_004400).
* R-S-Cysteinylglycine <=> S-Substituted L-cysteine. R-S-Cysteinylglycine + H2O <=> S-Substituted L-cysteine + Glycine (R04951, EC 3.4.11.1). Catalysed by leucyl aminopeptidase: pepA1, pepA2.
* L-Asparagine <=> L-Aspartate. ATP + L-Aspartate + Ammonia <=> AMP + Diphosphate + L-Asparagine (R00483, EC 6.3.1.1). Catalysed by aspartate--ammonia ligase: asnA (MLEA_008200).
* ITP <=> IMP. ITP + H2O <=> IMP + Diphosphate (R00720, EC 3.6.1.66). Catalysed by XTP/dITP diphosphohydrolase: MLEA_001780.
* Deoxycytidine <=> dCMP. ATP + Deoxycytidine <=> ADP + dCMP (R01666, EC 2.7.1.74). Catalysed by deoxyadenosine/deoxycytidine kinase: MLEA_007610.
* D-Mannitol 1-phosphate <=> D-Fructose 6-phosphate. D-Mannitol 1-phosphate + NAD+ <=> D-Fructose 6-phosphate + NADH + H+ (R00758, EC 1.1.1.17). Catalysed by mannitol-1-phosphate 5-dehydrogenase: mtlD (MLEA_000370).
* Nicotinamide-beta-riboside <=> Nicotinamide. Nicotinamide-beta-riboside + Orthophosphate <=> Nicotinamide + alpha-D-Ribose 1-phosphate (R02294, EC 2.4.2.1). Catalysed by purine-nucleoside phosphorylase: MLEA_009170.
* Nicotinamide D-ribonucleotide <=> NAD+. ATP + Nicotinamide D-ribonucleotide <=> Diphosphate + NAD+ (R00137, EC 2.7.7.18). Catalysed by nicotinate-nucleotide adenylyltransferase: MLEA_003510.
* Nicotinamide D-ribonucleotide <=> Nicotinate D-ribonucleotide. Nicotinamide D-ribonucleotide + H2O <=> Nicotinate D-ribonucleotide + Ammonia (R02322, EC 3.5.1.42). Catalysed by nicotinamide-nucleotide amidase: cinA (MLEA_005390).
* Deoxyuridine <=> dUMP. ATP + Deoxyuridine <=> ADP + dUMP (R02099, EC 2.7.1.21). Catalysed by thymidine kinase: tdk.
* Deoxyuridine <=> Uracil. Deoxyuridine + Orthophosphate <=> Uracil + 2-Deoxy-D-ribose 1-phosphate (R02484, EC 2.4.2.2, 2.4.2.1). Catalysed by pyrimidine-nucleoside phosphorylase: deoA; purine-nucleoside phosphorylase: MLEA_009170.
* Mannitol <=> D-Mannitol 1-phosphate. Protein N(pi)-phospho-L-histidine + Mannitol <=> Protein histidine + D-Mannitol 1-phosphate (R02704, EC 2.7.1.197). Catalysed by mannitol PTS system EIIA component: MLEA_000350, MLEA_002730; mannitol PTS system EIICBA or EIICB component: MLEA_000330, MLEA_002720.
* beta-D-Fructose 6-phosphate <=> alpha-D-Glucose 6-phosphate. alpha-D-Glucose 6-phosphate <=> beta-D-Fructose 6-phosphate (R02740, EC 5.3.1.9). Catalysed by glucose-6-phosphate isomerase: pgi.
* 2-Deoxy-D-ribose 5-phosphate <=> D-Glyceraldehyde 3-phosphate. 2-Deoxy-D-ribose 5-phosphate <=> D-Glyceraldehyde 3-phosphate + Acetaldehyde (R01066, EC 4.1.2.4). Catalysed by deoxyribose-phosphate aldolase: deoC (MLEA_007450).
* XTP <=> Xanthosine 5'-phosphate. XTP + H2O <=> Xanthosine 5'-phosphate + Diphosphate (R02720, EC 3.6.1.66). Catalysed by XTP/dITP diphosphohydrolase: MLEA_001780.
* 3-Mercaptolactate <=> Mercaptopyruvate. 3-Mercaptolactate + NAD+ <=> Mercaptopyruvate + NADH + H+ (R03104, EC 1.1.1.27). Catalysed by L-lactate dehydrogenase: ldh.
* 2',3'-Cyclic AMP <=> 3'-AMP. 2',3'-Cyclic AMP + H2O <=> 3'-AMP (R03537, EC 3.1.4.16). Catalysed by 2',3'-cyclic-nucleotide 2'-phosphodiesterase: MLEA_002930.
* 2',3'-Cyclic UMP <=> 3'-UMP. 2',3'-Cyclic UMP + H2O <=> 3'-UMP (R03538, EC 3.1.4.16). Catalysed by 2',3'-cyclic-nucleotide 2'-phosphodiesterase: MLEA_002930.
* Carbamate <=> Carbamoyl phosphate. ATP + Carbamate <=> ADP + Carbamoyl phosphate (R01395, EC 2.7.2.2). Catalysed by carbamate kinase: arcC.
* D-Allose 6-phosphate <=> D-Allulose 6-phosphate (R09030, EC 5.3.1.6). Catalysed by ribose 5-phosphate isomerase B: MLEA_000880.
* L-Selenocysteine <=> L-Alanine + Hydrogen selenide. L-Selenocysteine + Reduced acceptor <=> Hydrogen selenide + L-Alanine + Acceptor (R03599, EC 4.4.1.16). Catalysed by cysteine desulfurase / selenocysteine lyase: MLEA_002830.
* Glutaminyl-tRNA <=> L-Glutamyl-tRNA(Gln). Glutaminyl-tRNA + L-Glutamate + Orthophosphate + ADP <=> L-Glutamyl-tRNA(Gln) + L-Glutamine + ATP + H2O (R03905, EC 6.3.5.7). Catalysed by aspartyl-tRNA(Asn)/glutamyl-tRNA(Gln) amidotransferase subunit A: gatA (MLEA_006960); aspartyl-tRNA(Asn)/glutamyl-tRNA(Gln) amidotransferase subunit B: gatB (MLEA_006950); aspartyl-tRNA(Asn)/glutamyl-tRNA(Gln) amidotransferase subunit C: gatC (MLEA_006970).
* L-Glutamyl-tRNA(Gln) <=> L-Glutamate. ATP + L-Glutamate + tRNA(Gln) <=> AMP + Diphosphate + L-Glutamyl-tRNA(Gln) (R03651, EC 6.1.1.24). Catalysed by nondiscriminating glutamyl-tRNA synthetase: gltX.
* 2',3'-Cyclic CMP <=> 3'-CMP. 2',3'-Cyclic CMP + H2O <=> 3'-CMP (R03929, EC 3.1.4.16). Catalysed by 2',3'-cyclic-nucleotide 2'-phosphodiesterase: MLEA_002930.
* L-Selenocystathionine <=> Selenohomocysteine. L-Selenocystathionine + H2O <=> Selenohomocysteine + Ammonia + Pyruvate (R04941, EC 4.4.1.13). Catalysed by cysteine-S-conjugate beta-lyase: patB.
* L-Selenomethionine <=> Selenomethionyl-tRNA(Met). ATP + L-Selenomethionine + tRNA(Met) <=> AMP + Diphosphate + Selenomethionyl-tRNA(Met) (R04773, EC 6.1.1.10). Catalysed by methionyl-tRNA synthetase: metG (MLEA_000410).
* 2',3'-Cyclic GMP <=> Guanosine 3'-phosphate. 2',3'-Cyclic GMP + H2O <=> Guanosine 3'-phosphate (R05135, EC 3.1.4.16). Catalysed by 2',3'-cyclic-nucleotide 2'-phosphodiesterase: MLEA_002930.
* Sorbitol 6-phosphate <=> D-Fructose 6-phosphate. Sorbitol 6-phosphate + NAD+ <=> D-Fructose 6-phosphate + NADH + H+ (R07133, EC 1.1.1.140). Catalysed by sorbitol-6-phosphate 2-dehydrogenase: MLEA_000340.
* (R)-Lipoate <=> Lipoyl-AMP. ATP + (R)-Lipoate <=> Diphosphate + Lipoyl-AMP (R07770, EC 6.3.1.20). Catalysed by lipoate---protein ligase: lplA.
* (R)-Lipoate <=> Enzyme N6-(lipoyl)lysine. ATP + (R)-Lipoate + [Lipoyl-carrier protein]-L-lysine <=> Protein N6-(lipoyl)lysine + AMP + Diphosphate (R11143, EC 6.3.1.20). Catalysed by lipoate---protein ligase: lplA.
* Isomaltose <=> D-Glucose. Isomaltose + H2O <=> alpha-D-Glucose + D-Glucose (R01718, EC 3.2.1.10). Catalysed by oligo-1,6-glucosidase: MLEA_004360.
* Acyl-[acyl-carrier protein] <=> Acyl phosphate. Acyl-[acyl-carrier protein] + Orthophosphate <=> Acyl phosphate + Acyl-carrier protein (R12240, EC 2.3.1.274). Catalysed by phosphate acyltransferase: plsX (MLEA_003050).
* (R)-Lipoate <=> Lipoylprotein. ATP + (R)-Lipoate + Glycine cleavage system H <=> Lipoylprotein + AMP + Diphosphate (R12433, EC 6.3.1.20). Catalysed by lipoate---protein ligase: lplA.
* Dihydrolipoate <=> Dihydrolipoyl-AMP. ATP + Dihydrolipoate <=> Dihydrolipoyl-AMP + Diphosphate (R12434). Catalysed by lipoate---protein ligase: lplA.

Other genes on the map:
* atpB (MLEA_000920): ATP synthase subunit a [K02108]
* atpF (MLEA_000940): ATP synthase subunit b [K02109]
* atpE (MLEA_000930): ATP synthase subunit c [K02110]
* atpA (MLEA_000960): ATP synthase subunit alpha [K02111; EC 7.1.2.2, 7.2.2.1]
* atpA2 (MLEA_001710): ATP synthase F1, alpha subunit [K02111; EC 7.1.2.2, 7.2.2.1]
* atpD (MLEA_000980): ATP synthase subunit beta [K02112; EC 7.1.2.2, 7.2.2.1]
* atpD2 (MLEA_001720): ATP synthase F1, beta subunit [K02112; EC 7.1.2.2, 7.2.2.1]
* atpH (MLEA_000950): ATP synthase subunit delta [K02113]
* atpC (MLEA_000990): ATP synthase F1, epsilon subunit [K02114]
* atpG (MLEA_000970): ATP synthase gamma chain [K02115]
* nagB2 (MLEA_003810): Glucosamine-6-phosphate isomerase [K02564; EC 3.5.99.6]
* nagB (MLEA_007390): Glucosamine-6-phosphate deaminase [K02564; EC 3.5.99.6]

Modules complete in this genome:
* Glycolysis, core module involving three-carbon compounds (M00002)
* PRPP biosynthesis, ribose-5P => PRPP (M00005)
* Glycolysis (Embden-Meyerhof pathway), glucose => pyruvate (M00001)
* UDP-Glc biosynthesis, Glc => UDP-Glc (M00549)
* F-type ATPase, prokaryotes and chloroplasts (M00157)
* Phosphate acetyltransferase-acetate kinase pathway, acetyl-CoA => acetate (M00579)
* Pyruvate oxidation, pyruvate => acetyl-CoA (M00307)
